One subsystem of 29385.324 (emmamglass/PATHGENN), a genome-scale metabolic model of Staphylococcus saprophyticus: 20 reactions and 24 genes.
The model file names no subsystems; reactions are grouped by the subsystem or pathway that their identifiers have in BiGG, VMH, KEGG or MetaCyc, so a group may be only a fragment of its pathway.
Gene identifiers with a prefix, such as ssp:SSP0876, appear to be sequence matches in KEGG and can belong to other species.

reaction | equation | compartment | EC | gene rule | PMID
L-Arogenate hydro-lyase (decarboxylating) | Pretyrosine + H+ -> L-Phenylalanine + H2O + CO2 | cytosol | 4.2.1.51, 4.2.1.91 | ssp:SSP0876 or ftm:FTM_1575 or ful:C4N20_13790 | -
Shikimate 5-Dehydrogenase | Shikimate + NADP <-> 3-Dehydroshikimate + NADPH + H+ | cytosol | 1.1.1.25, 1.1.1.282 | ssp:SSP1162 or puv:PUV_21100 | -
3-Dehydroshikimate hydro-lyase | 3-Dehydroshikimate -> Protocatechuate + H2O | cytosol | 4.2.1.118 | anr:Ana3638_20680 | -
3-DEHYDROQUINATE-DEHYDRATASE-RXN | 5-Dehydroquinate <-> H2O + 3-Dehydroshikimate | cytosol | 4.2.1.10 | puv:PUV_21100 or ssp:SSP1873 | -
ATP:shikimate 3-phosphotransferase | ATP + Shikimate <-> 3-phosphoshikimate + ADP + H+ | cytosol | 2.7.1.71 | ssp:SSP1217 | -
3-Phosphoshikimate 1-Carboxyvinyltransferase | Phosphoenolpyruvate + 3-phosphoshikimate -> 5-O--1-Carboxyvinyl-3-phosphoshikimate + Phosphate | cytosol | 2.5.1.19 | ssp:SSP1280 or elt:FGE20_03965 | -
Chorismate Synthase | 5-O--1-Carboxyvinyl-3-phosphoshikimate -> Phosphate + Chorismate | cytosol | 4.2.3.5 | ssp:SSP1278 | -
ANS | L-Glutamine + Chorismate -> Pyruvate + L-Glutamate + H+ + Anthranilate | cytosol | 4.1.3.27 | ssp:SSP1378 or ssp:SSP1379 | -
ANPRT | Anthranilate + PRPP -> PPi + H+ + N-5-phosphoribosyl-anthranilate | cytosol | 2.4.2.18 | daa:AKL17_1428 or ssp:SSP1377 | -
Pra Isomerase | N-5-phosphoribosyl-anthranilate <-> 1-(2-carboxyphenylamino)-1-deoxyribulose 5-phosphate | cytosol | 5.3.1.24 | ssp:SSP1375 | -
1-(2-Carboxyphenylamino)-1-deoxy-D-ribulose-5-phosphate | 1-(2-carboxyphenylamino)-1-deoxyribulose 5-phosphate + H+ -> Indoleglycerol phosphate + H2O + CO2 | cytosol | 4.1.1.48 | ssp:SSP1376 | -
(1S,2R)-1-C-(Indol-3-Yl)Glycerol 3-Phosphate D-Glyceraldehyde-3-Phosphate-Lyase | Indoleglycerol phosphate <-> indol + Glyceraldehyde3-phosphate | cytosol | 4.1.2.8, 4.2.1.20 | ssp:SSP1374 or ssp:SSP1373 | -
L-Serine hydro-lyase (adding indoleglycerol-phosphate) | L-Serine + indol -> L-Tryptophan + H2O | cytosol | 4.2.1.122, 4.2.1.20 | ssp:SSP1374 or ssp:SSP1373 | -
Chorismate Pyruvate-Lyase (Amino-Accepting; Anthranilate-Forming) | NH3 + Chorismate -> H2O + Pyruvate + H+ + Anthranilate | cytosol | 4.1.3.27 | ssp:SSP1378 or ssp:SSP1379 | -
Chorismate Mutase | Chorismate -> Prephenate | cytosol | 5.4.99.5 | ssp:SSP1026 or ssp:SSP1116 | -
Prephenate Dehydratase | Prephenate + H+ -> Phenylpyruvate + H2O + CO2 | cytosol | 4.2.1.51, 4.2.1.91 | ssp:SSP0876 or ftm:FTM_1575 or ful:C4N20_13790 | -
Prephenate Dehydrogenase | NAD + Prephenate -> NADH + CO2 + p-hydroxyphenylpyruvate | cytosol | 1.3.1.12 | ssp:SSP1387 | -
L-arogenate:2-oxoglutarate aminotransferase | Oxaloacetate + Pretyrosine <-> L-Aspartate + Prephenate | cytosol | 2.6.1.57, 2.6.1.78 | mdv:C5Q96_00430 | -
Dahpsyn-Rxn.N | H2O + Phosphoenolpyruvate + D-Erythrose4-phosphate -> Phosphate + DAHP | cytosol | 2.5.1.54, 4.1.2.15 | ssp:SSP1026 | -
3-Dehydroquinate-Synthase-Rxn.D | DAHP -> Phosphate + 5-Dehydroquinate | cytosol | 4.2.3.4 | ssp:SSP1279 | -

Genes: ssp:SSP1376, ssp:SSP0876, ftm:FTM_1575, ful:C4N20_13790, ssp:SSP1162, puv:PUV_21100, ssp:SSP1375, ssp:SSP1217, anr:Ana3638_20680, ssp:SSP1280, elt:FGE20_03965, daa:AKL17_1428, ssp:SSP1377, ssp:SSP1873, ssp:SSP1378, ssp:SSP1379, ssp:SSP1374, ssp:SSP1373, ssp:SSP1279, ssp:SSP1387, ssp:SSP1026, ssp:SSP1116, mdv:C5Q96_00430, ssp:SSP1278

Subsystem: Phenylalanine, tyrosine and tryptophan biosynthesis